The Consensus Genome-Scale Metabolic Model of Yeast (hongzhonglu/Unified_Yeast_GEMs_Database): Biotin metabolism
Organism: Saccharomyces cerevisiae S288C
12 reactions and 12 genes.

- acetyl-CoA + ATP + bicarbonate → ADP + H+ + malonyl-CoA + phosphate in the cytoplasm. acetyl-CoA carboxylase, reaction (EC 6.3.4.14), encoded by BPL1 [YDL141W] and ACC1 [YNR016C].
- acetyl-ACP + carboxyacetyl-ACP + H+ → CO2 + ACP1 + acetoacetyl-ACP in the mitochondrion. B-ketoacyl-ACP synthase (acetoacetyl-ACP) (EC 2.3.1.41), encoded by CEM1 [YER061C] and ACP1 [YKL192C].
- H+ + NADPH + acetoacetyl-ACP → NADP(+) + 3-hydroxybutanoyl-ACP in the mitochondrion. 3-oxoacyl-ACP reductase (3-hydroxybutanoyl-ACP) (EC 1.1.1.100), encoded by OAR1 [YKL055C].
- carboxyacetyl-ACP + H+ + butanoyl-ACP → CO2 + ACP1 + 3-oxo-hexanoyl-ACP in the mitochondrion. B-ketoacyl-ACP synthase (3-oxo-hexanoyl-ACP) (EC 2.3.1.41), encoded by CEM1 [YER061C] and ACP1 [YKL192C].
- H+ + NADPH + 3-oxo-hexanoyl-ACP → NADP(+) + 3-hydroxyhexanoyl-ACP in the mitochondrion. 3-oxoacyl-ACP reductase (3-hydroxyhexanoyl-ACP) (EC 1.1.1.100), encoded by OAR1 [YKL055C].
- carboxyacetyl-ACP + H+ + hexanoyl-ACP → CO2 + ACP1 + 3-oxo-octanoyl-ACP in the mitochondrion. B-ketoacyl-ACP synthase (3-oxo-octanoyl-ACP) (EC 2.3.1.41), encoded by CEM1 [YER061C] and ACP1 [YKL192C].
- H+ + NADPH + 3-oxo-octanoyl-ACP → NADP(+) + 3-hydroxyoctanoyl-ACP in the mitochondrion. 3-oxoacyl-ACP reductase (3-hydroxyoctanoyl-ACP) (EC 1.1.1.100), encoded by OAR1 [YKL055C].
- H+ + L-alanine + pimeloyl-CoA → 8-amino-7-oxononanoate + CO2 + CoA in the cytoplasm. 6-Carboxyhexanoyl-CoA:L-alanine C-carboxyhexanoyltransferase (decarboxylating) (EC 2.3.1.47), encoded by Geotrichum_candidum@Seq_4731 or Sclerotinia_sclerotiorum@Seq_7682 or Sclerotinia_sclerotiorum@Seq_6582 or Stagonospora_nodorum@Seq_2024.
- 8-amino-7-oxononanoate + S-adenosyl-L-methionine ⇌ 7,8-diaminononanoate + S-adenosyl-4-methylthio-2-oxobutanoate in the cytoplasm. adenosylmethionine-8-amino-7-oxononanoate transaminase (EC 2.6.1.62), encoded by BIO3 [YNR058W].
- 7,8-diaminononanoate + ATP + CO2 ⇌ ADP + dethiobiotin + 3 H+ + phosphate in the cytoplasm. dethiobiotin synthase (EC 6.3.3.3), encoded by BIO4 [YNR057C].
- dethiobiotin + polysulphur ⇌ biotin + 2 H+ in the cytoplasm. biotin synthase (EC 2.8.1.6), encoded by BIO2 [YGR286C].
- ATP + biotin + H+ → biotinyl-5'-AMP + diphosphate in the cytoplasm. biotin-[acetyl-CoA-carboxylase] ligase (EC 6.3.4.-, 6.3.4.10, 6.3.4.11, 6.3.4.15, 6.3.4.9), encoded by BPL1 [YDL141W].